Biosynthesis of cofactors - Tahibacter amnicola (part 1 of 2)
KEGG pathway tamn01240
Organism: Tahibacter amnicola (Prokaryotes > Bacteria > other Gammaproteobacteria > Tahibacter)
Genes are placed on KEGG's reference pathway by orthology. The organism may not use every step.
Class: Pathway map

[Heme biosynthesis, plants and bacteria, glutamate => heme (module M00121, complete in this genome)]
1. L-Glutamate => L-Glutamyl-tRNA(Glu). tRNA(Glu) + L-Glutamate + ATP <=> L-Glutamyl-tRNA(Glu) + Diphosphate + AMP (R05578, EC 6.1.1.17). Catalysed by glutamyl-tRNA synthetase: gltX (N4264_09690).
2. L-Glutamyl-tRNA(Glu) => (S)-4-Amino-5-oxopentanoate. L-Glutamyl-tRNA(Glu) + NADPH + H+ <=> (S)-4-Amino-5-oxopentanoate + tRNA(Glu) + NADP+ (R04109, EC 1.2.1.70). Catalysed by glutamyl-tRNA reductase: hemA (N4264_22205).
3. (S)-4-Amino-5-oxopentanoate => 5-Aminolevulinate. 5-Aminolevulinate <=> (S)-4-Amino-5-oxopentanoate (R02272, EC 5.4.3.8). Catalysed by glutamate-1-semialdehyde 2,1-aminomutase: hemL (N4264_05180).
4. 5-Aminolevulinate => Porphobilinogen. 2 5-Aminolevulinate <=> Porphobilinogen + 2 H2O (R00036, EC 4.2.1.24). Catalysed by porphobilinogen synthase: hemB (N4264_02215).
5. Porphobilinogen => Hydroxymethylbilane. 4 Porphobilinogen + H2O <=> Hydroxymethylbilane + 4 Ammonia (R00084, EC 2.5.1.61). Catalysed by hydroxymethylbilane synthase: hemC (N4264_24460).
6. Hydroxymethylbilane => Uroporphyrinogen III. Hydroxymethylbilane <=> Uroporphyrinogen III + H2O (R03165, EC 4.2.1.75). Catalysed by uroporphyrinogen-III synthase: N4264_01320.
7. Uroporphyrinogen III => Coproporphyrinogen III. Uroporphyrinogen III <=> Coproporphyrinogen III + 4 CO2 (R03197, EC 4.1.1.37). Catalysed by uroporphyrinogen decarboxylase: hemE (N4264_06690).
8. Coproporphyrinogen III => Protoporphyrinogen IX. Coproporphyrinogen III + Oxygen <=> Protoporphyrinogen IX + 2 CO2 + 2 H2O (R03220, EC 1.3.3.3). Catalysed by coproporphyrinogen III oxidase: hemF (N4264_03315). Alternatively: Coproporphyrinogen III + 2 S-Adenosyl-L-methionine <=> Protoporphyrinogen IX + 2 CO2 + 2 L-Methionine + 2 5'-Deoxyadenosine (R06895, EC 1.3.98.3). Catalysed by oxygen-independent coproporphyrinogen III oxidase: N4264_07360, hemN (N4264_17710).
9. Protoporphyrinogen IX => Protoporphyrin. Protoporphyrinogen IX + 3 Acceptor <=> Protoporphyrin + 3 Reduced acceptor (R12605, EC 1.3.99.-). Catalysed by protoporphyrinogen IX oxidase: N4264_00135.
10. Protoporphyrin => Heme. Protoporphyrin + Fe2+ <=> Heme + 2 H+ (R00310, EC 4.98.1.1). Catalysed by protoporphyrin/coproporphyrin ferrochelatase: hemH (N4264_02845).

[Cobalamin biosynthesis, cobyrinate a,c-diamide => cobalamin (module M00122, complete in this genome)]
1. Cob(II)yrinate a,c diamide => Adenosyl cobyrinate a,c diamide. 2 ATP + 2 Cob(II)yrinate a,c diamide + [Reduced NADPH---hemoprotein reductase] <=> 2 Triphosphate + 2 Adenosyl cobyrinate a,c diamide + [Oxidized NADPH---hemoprotein reductase] (R12184, EC 2.5.1.17). Catalysed by cob(I)alamin adenosyltransferase: N4264_22235; cob(I)alamin adenosyltransferase: cobO (N4264_17505).
2. Adenosyl cobyrinate a,c diamide => Adenosyl cobyrinate hexaamide. Adenosyl cobyrinate a,c diamide + 4 L-Glutamine + 4 ATP + 4 H2O <=> Adenosyl cobyrinate hexaamide + 4 L-Glutamate + 4 Orthophosphate + 4 ADP (R05225, EC 6.3.5.10). Catalysed by adenosylcobyric acid synthase: N4264_17520.
3. Adenosyl cobyrinate hexaamide => Adenosyl cobinamide. ATP + Adenosyl cobyrinate hexaamide + (R)-1-Aminopropan-2-ol <=> ADP + Orthophosphate + Adenosyl cobinamide (R07302, EC 6.3.1.10). Catalysed by cobalamin biosynthesis protein CobC: cobD (N4264_17515); adenosylcobinamide-phosphate synthase: cbiB (N4264_17510).
4. Adenosyl cobinamide => Adenosyl cobinamide phosphate. Adenosyl cobinamide + ATP <=> Adenosyl cobinamide phosphate + ADP (R05221, EC 2.7.1.156). Catalysed by adenosylcobinamide kinase / adenosylcobinamide-phosphate guanylyltransferase: cobU (N4264_17525). Alternatively: Adenosyl cobinamide + GTP <=> Adenosyl cobinamide phosphate + GDP (R06558, EC 2.7.1.156). Catalysed by adenosylcobinamide kinase / adenosylcobinamide-phosphate guanylyltransferase: cobU.
Alternative to steps 3-4: Adenosyl cobyrinate hexaamide => Adenosyl cobinamide phosphate. Adenosyl cobyrinate hexaamide + D-1-Aminopropan-2-ol O-phosphate + ATP <=> Adenosyl cobinamide phosphate + ADP + Orthophosphate (R06529, EC 6.3.1.10). Catalysed by cobalamin biosynthesis protein CobC: cobD; adenosylcobinamide-phosphate synthase: cbiB.
5. Adenosyl cobinamide phosphate => Adenosine-GDP-cobinamide. Adenosyl cobinamide phosphate + GTP <=> Adenosine-GDP-cobinamide + Diphosphate (R05222, EC 2.7.7.62). Catalysed by adenosylcobinamide kinase / adenosylcobinamide-phosphate guanylyltransferase: cobU.
6. New starting compound: Dimethylbenzimidazole => N1-(5-Phospho-alpha-D-ribosyl)-5,6-dimethylbenzimidazole. Nicotinate D-ribonucleotide + Dimethylbenzimidazole <=> Nicotinate + N1-(5-Phospho-alpha-D-ribosyl)-5,6-dimethylbenzimidazole + H+ (R04148, EC 2.4.2.21). Catalysed by nicotinate-nucleotide--dimethylbenzimidazole phosphoribosyltransferase: cobT (N4264_17530).
7. N1-(5-Phospho-alpha-D-ribosyl)-5,6-dimethylbenzimidazole => alpha-Ribazole. N1-(5-Phospho-alpha-D-ribosyl)-5,6-dimethylbenzimidazole + H2O <=> alpha-Ribazole + Orthophosphate (R04594, EC 3.1.3.73). Catalysed by alpha-ribazole phosphatase: N4264_22230.
8. Adenosine-GDP-cobinamide + alpha-Ribazole => Cobamide coenzyme. Cobamide coenzyme + GMP <=> Adenosine-GDP-cobinamide + alpha-Ribazole (R05223, EC 2.7.8.26). Catalysed by adenosylcobinamide-GDP ribazoletransferase: cobS (N4264_22225).

[Pimeloyl-ACP biosynthesis, BioC-BioH pathway, malonyl-ACP => pimeloyl-ACP (module M00572, complete in this genome)]
1. Malonyl-[acyl-carrier protein] => Malonyl-[acp] methyl ester. S-Adenosyl-L-methionine + Malonyl-[acyl-carrier protein] <=> S-Adenosyl-L-homocysteine + Malonyl-[acp] methyl ester (R09543, EC 2.1.1.197). Catalysed by malonyl-CoA O-methyltransferase: bioC (N4264_00510).
2. Malonyl-[acp] methyl ester => 3-Ketoglutaryl-[acp] methyl ester. Malonyl-[acp] methyl ester + Malonyl-[acyl-carrier protein] <=> 3-Ketoglutaryl-[acp] methyl ester + CO2 + Acyl-carrier protein (R10115, EC 2.3.1.179, 2.3.1.41). Catalysed by 3-oxoacyl-[acyl-carrier-protein] synthase I: N4264_03330, N4264_12855; 3-oxoacyl-[acyl-carrier-protein] synthase II: N4264_05480, N4264_05490, fabF (N4264_08460).
3. 3-Ketoglutaryl-[acp] methyl ester => 3-Hydroxyglutaryl-[acp] methyl ester. 3-Ketoglutaryl-[acp] methyl ester + NADPH + H+ <=> 3-Hydroxyglutaryl-[acp] methyl ester + NADP+ (R10116, EC 1.1.1.100). Catalysed by 3-oxoacyl-[acyl-carrier protein] reductase: fabG (N4264_03360), N4264_05505, fabG (N4264_08450), N4264_10190, N4264_14705, N4264_19860.
4. 3-Hydroxyglutaryl-[acp] methyl ester => Enoylglutaryl-[acp] methyl ester. 3-Hydroxyglutaryl-[acp] methyl ester <=> Enoylglutaryl-[acp] methyl ester + H2O (R10117, EC 4.2.1.59). Catalysed by 3-hydroxyacyl-[acyl-carrier-protein] dehydratase: N4264_15690, fabZ (N4264_18900).
5. Enoylglutaryl-[acp] methyl ester => Glutaryl-[acp] methyl ester. Enoylglutaryl-[acp] methyl ester + NADPH + H+ <=> Glutaryl-[acp] methyl ester + NADP+ (R10118, EC 1.3.1.10). Catalysed by enoyl-[acyl-carrier protein] reductase I: N4264_08280.
6. Glutaryl-[acp] methyl ester => 3-Ketopimeloyl-[acp] methyl ester. Glutaryl-[acp] methyl ester + Malonyl-[acyl-carrier protein] <=> 3-Ketopimeloyl-[acp] methyl ester + CO2 + Acyl-carrier protein (R10119, EC 2.3.1.179, 2.3.1.41). Catalysed by 3-oxoacyl-[acyl-carrier-protein] synthase I: N4264_03330, N4264_12855; 3-oxoacyl-[acyl-carrier-protein] synthase II: N4264_05480, N4264_05490, fabF.
7. 3-Ketopimeloyl-[acp] methyl ester => 3-Hydroxypimeloyl-[acp] methyl ester. 3-Ketopimeloyl-[acp] methyl ester + NADPH + H+ <=> 3-Hydroxypimeloyl-[acp] methyl ester + NADP+ (R10120, EC 1.1.1.100). Catalysed by 3-oxoacyl-[acyl-carrier protein] reductase: fabG, N4264_05505, N4264_10190, N4264_14705, N4264_19860.
8. 3-Hydroxypimeloyl-[acp] methyl ester => Enoylpimeloyl-[acp] methyl ester. 3-Hydroxypimeloyl-[acp] methyl ester <=> Enoylpimeloyl-[acp] methyl ester + H2O (R10121, EC 4.2.1.59). Catalysed by 3-hydroxyacyl-[acyl-carrier-protein] dehydratase: N4264_15690, fabZ.
9. Enoylpimeloyl-[acp] methyl ester => Pimeloyl-[acyl-carrier protein] methyl ester. Enoylpimeloyl-[acp] methyl ester + NADPH + H+ <=> Pimeloyl-[acyl-carrier protein] methyl ester + NADP+ (R10122, EC 1.3.1.10). Catalysed by enoyl-[acyl-carrier protein] reductase I: N4264_08280.
10. Pimeloyl-[acyl-carrier protein] methyl ester => Pimeloyl-[acyl-carrier protein]. Pimeloyl-[acyl-carrier protein] methyl ester + H2O <=> Pimeloyl-[acyl-carrier protein] + Methanol (R09725, EC 3.1.1.85). Catalysed by pimeloyl-[acyl-carrier protein] methyl ester esterase: bioH (N4264_00505).

[Riboflavin biosynthesis, plants and bacteria, GTP => riboflavin/FMN/FAD (module M00125, complete in this genome)]
1. GTP => 2,5-Diamino-6-(5-phospho-D-ribosylamino)pyrimidin-4(3H)-one. GTP + 4 H2O <=> Formate + 2,5-Diamino-6-(5-phospho-D-ribosylamino)pyrimidin-4(3H)-one + 2 Orthophosphate (R00425, EC 3.5.4.25). Catalysed by 3,4-dihydroxy 2-butanone 4-phosphate synthase / GTP cyclohydrolase II: ribB (N4264_24010).
2. 2,5-Diamino-6-(5-phospho-D-ribosylamino)pyrimidin-4(3H)-one => 5-Amino-6-(5'-phosphoribosylamino)uracil. 2,5-Diamino-6-(5-phospho-D-ribosylamino)pyrimidin-4(3H)-one + H2O <=> 5-Amino-6-(5'-phosphoribosylamino)uracil + Ammonia (R03459, EC 3.5.4.26). Catalysed by diaminohydroxyphosphoribosylaminopyrimidine deaminase / 5-amino-6-(5-phosphoribosylamino)uracil reductase: ribD (N4264_24020).
3. 5-Amino-6-(5'-phosphoribosylamino)uracil => 5-Amino-6-(5'-phospho-D-ribitylamino)uracil. 5-Amino-6-(5'-phospho-D-ribitylamino)uracil + NADP+ <=> 5-Amino-6-(5'-phosphoribosylamino)uracil + NADPH + H+ (R03458, EC 1.1.1.193). Catalysed by diaminohydroxyphosphoribosylaminopyrimidine deaminase / 5-amino-6-(5-phosphoribosylamino)uracil reductase: ribD.
4. 5-Amino-6-(5'-phospho-D-ribitylamino)uracil => 5-Amino-6-(1-D-ribitylamino)uracil. 5-Amino-6-(5'-phospho-D-ribitylamino)uracil + H2O <=> 5-Amino-6-(1-D-ribitylamino)uracil + Orthophosphate (R07280, EC 3.1.3.104). Catalysed by FMN hydrolase / 5-amino-6-(5-phospho-D-ribitylamino)uracil phosphatase: N4264_25230.
5. New starting compound: D-Ribulose 5-phosphate => L-3,4-Dihydroxybutan-2-one 4-phosphate. D-Ribulose 5-phosphate <=> L-3,4-Dihydroxybutan-2-one 4-phosphate + Formate (R07281, EC 4.1.99.12). Catalysed by 3,4-dihydroxy 2-butanone 4-phosphate synthase / GTP cyclohydrolase II: ribB.
6. 5-Amino-6-(1-D-ribitylamino)uracil + L-3,4-Dihydroxybutan-2-one 4-phosphate => 6,7-Dimethyl-8-(D-ribityl)lumazine. 5-Amino-6-(1-D-ribitylamino)uracil + L-3,4-Dihydroxybutan-2-one 4-phosphate <=> 6,7-Dimethyl-8-(D-ribityl)lumazine + 2 H2O + Orthophosphate (R04457, EC 2.5.1.78). Catalysed by 6,7-dimethyl-8-ribityllumazine synthase: ribH (N4264_24005).
7. 6,7-Dimethyl-8-(D-ribityl)lumazine => Riboflavin. 2 6,7-Dimethyl-8-(D-ribityl)lumazine <=> Riboflavin + 5-Amino-6-(1-D-ribitylamino)uracil (R00066, EC 2.5.1.9). Catalysed by riboflavin synthase: N4264_24015.
8. Riboflavin => FMN. ATP + Riboflavin <=> ADP + FMN (R00549, EC 2.7.1.26). Catalysed by riboflavin kinase / FMN adenylyltransferase: N4264_20970.
9. FMN => FAD. ATP + FMN <=> Diphosphate + FAD (R00161, EC 2.7.7.2). Catalysed by riboflavin kinase / FMN adenylyltransferase: N4264_20970.

[Siroheme biosynthesis, glutamyl-tRNA => siroheme (module M00846, complete in this genome)]
1. L-Glutamyl-tRNA(Glu) => (S)-4-Amino-5-oxopentanoate. Reaction R04109 (hemA), as in step 2 of module M00121.
2. (S)-4-Amino-5-oxopentanoate => 5-Aminolevulinate. Reaction R02272 (hemL), as in step 3 of module M00121.
3. 5-Aminolevulinate => Porphobilinogen. Reaction R00036 (hemB), as in step 4 of module M00121.
4. Porphobilinogen => Hydroxymethylbilane. Reaction R00084 (hemC), as in step 5 of module M00121.
5. Hydroxymethylbilane => Uroporphyrinogen III. Reaction R03165 (N4264_01320), as in step 6 of module M00121.
6. Uroporphyrinogen III => Precorrin 2. 2 S-Adenosyl-L-methionine + Uroporphyrinogen III <=> 2 S-Adenosyl-L-homocysteine + Precorrin 2 (R03194, EC 2.1.1.107). Catalysed by uroporphyrin-III C-methyltransferase / precorrin-2 dehydrogenase / sirohydrochlorin ferrochelatase: cysG (N4264_04365).
7. Precorrin 2 => Sirohydrochlorin. Precorrin 2 + NAD+ <=> Sirohydrochlorin + NADH + H+ (R03947, EC 1.3.1.76). Catalysed by uroporphyrin-III C-methyltransferase / precorrin-2 dehydrogenase / sirohydrochlorin ferrochelatase: cysG.
8. Sirohydrochlorin => Siroheme. Siroheme + 2 H+ <=> Fe2+ + Sirohydrochlorin (R02864, EC 4.99.1.4). Catalysed by uroporphyrin-III C-methyltransferase / precorrin-2 dehydrogenase / sirohydrochlorin ferrochelatase: cysG.

[Tetrahydrofolate biosynthesis, GTP => THF (module M00126, complete in this genome)]
1. GTP => Formamidopyrimidine nucleoside triphosphate. GTP + H2O <=> Formamidopyrimidine nucleoside triphosphate (R00428, EC 3.5.4.16). Catalysed by GTP cyclohydrolase IA: folE (N4264_00990); GTP cyclohydrolase IB: folE2 (N4264_10030).
2. Formamidopyrimidine nucleoside triphosphate => 2,5-Diaminopyrimidine nucleoside triphosphate. Formamidopyrimidine nucleoside triphosphate + H2O <=> 2,5-Diaminopyrimidine nucleoside triphosphate + Formate (R05046, EC 3.5.4.16). Catalysed by GTP cyclohydrolase IA: folE; GTP cyclohydrolase IB: folE2.
3. 2,5-Diaminopyrimidine nucleoside triphosphate <=> 2,5-Diamino-6-(5'-triphosphoryl-3',4'-trihydroxy-2'-oxopentyl)-amino-4-oxopyrimidine (R05048, EC 3.5.4.16). Catalysed by GTP cyclohydrolase IA: folE; GTP cyclohydrolase IB: folE2.
4. 2,5-Diamino-6-(5'-triphosphoryl-3',4'-trihydroxy-2'-oxopentyl)-amino-4-oxopyrimidine => 7,8-Dihydroneopterin 3'-triphosphate. 7,8-Dihydroneopterin 3'-triphosphate + H2O <=> 2,5-Diamino-6-(5'-triphosphoryl-3',4'-trihydroxy-2'-oxopentyl)-amino-4-oxopyrimidine (R04639, EC 3.5.4.16). Catalysed by GTP cyclohydrolase IA: folE; GTP cyclohydrolase IB: folE2.
5. 7,8-Dihydroneopterin 3'-triphosphate => Dihydroneopterin phosphate. Reaction R04638. No gene is listed for this step.
6. Dihydroneopterin phosphate => 7,8-Dihydroneopterin. Reaction R04621. No gene is listed for this step.
Alternative to steps 5-6: 7,8-Dihydroneopterin 3'-triphosphate => 7,8-Dihydroneopterin. 7,8-Dihydroneopterin 3'-triphosphate + 3 H2O <=> 7,8-Dihydroneopterin + 3 Orthophosphate (R04620, EC 3.1.3.1). Catalysed by alkaline phosphatase: N4264_00470, N4264_00660.
7. 7,8-Dihydroneopterin => 6-(Hydroxymethyl)-7,8-dihydropterin. 7,8-Dihydroneopterin <=> Glycolaldehyde + 6-(Hydroxymethyl)-7,8-dihydropterin (R03504, EC 4.1.2.25). Catalysed by 7,8-dihydroneopterin aldolase/epimerase/oxygenase: folB (N4264_00840).
8. 6-(Hydroxymethyl)-7,8-dihydropterin => 6-Hydroxymethyl-7,8-dihydropterin diphosphate. ATP + 6-(Hydroxymethyl)-7,8-dihydropterin <=> AMP + 6-Hydroxymethyl-7,8-dihydropterin diphosphate (R03503, EC 2.7.6.3). Catalysed by 2-amino-4-hydroxy-6-hydroxymethyldihydropteridine diphosphokinase: folK (N4264_00835), folK (N4264_19450).
9. From the product of step 7: 6-(Hydroxymethyl)-7,8-dihydropterin => Dihydropteroate. 6-(Hydroxymethyl)-7,8-dihydropterin + 4-Aminobenzoate <=> Dihydropteroate + H2O (R03066, EC 2.5.1.15). Catalysed by dihydropteroate synthase: folP (N4264_08840).
10. From the product of step 8: 6-Hydroxymethyl-7,8-dihydropterin diphosphate => Dihydropteroate. 6-Hydroxymethyl-7,8-dihydropterin diphosphate + 4-Aminobenzoate <=> Diphosphate + Dihydropteroate (R03067, EC 2.5.1.15). Catalysed by dihydropteroate synthase: folP.
11. Dihydropteroate => Dihydrofolate. ATP + Dihydropteroate + L-Glutamate <=> ADP + Orthophosphate + Dihydrofolate (R02237, EC 6.3.2.12, 6.3.2.17). Catalysed by dihydrofolate synthase / folylpolyglutamate synthase: folC (N4264_19705).
12. Dihydrofolate <=> Tetrahydrofolate. Tetrahydrofolate + NAD+ <=> Dihydrofolate + NADH + H+ (R00936, EC 1.5.1.3). Catalysed by dihydrofolate reductase: N4264_22345. Alternatively: Tetrahydrofolate + NADP+ <=> Dihydrofolate + NADPH + H+ (R00939, EC 1.5.1.3). Catalysed by dihydrofolate reductase: N4264_22345.

[Pyrimidine ribonucleotide biosynthesis, UMP => UDP/UTP,CDP/CTP (module M00052, complete in this genome)]
1. UMP <=> UDP. ATP + UMP <=> ADP + UDP (R00158, EC 2.7.4.22). Catalysed by uridylate kinase: pyrH (N4264_18855).
2. UDP <=> UTP. ATP + UDP <=> ADP + UTP (R00156, EC 2.7.4.6). Catalysed by nucleoside-diphosphate kinase: ndk (N4264_17880).
3. UTP => CTP. ATP + UTP + Ammonia <=> ADP + Orthophosphate + CTP (R00571, EC 6.3.4.2). Catalysed by CTP synthase: N4264_08740. Alternatively: ATP + UTP + L-Glutamine + H2O <=> ADP + Orthophosphate + CTP + L-Glutamate (R00573, EC 6.3.4.2). Catalysed by CTP synthase: N4264_08740.
4. CTP <=> CDP. ATP + CDP <=> ADP + CTP (R00570, EC 2.7.4.6). Catalysed by nucleoside-diphosphate kinase: ndk.

[NAD biosynthesis, aspartate => quinolinate => NAD (module M00115, complete in this genome)]
1. L-Aspartate => Iminoaspartate. L-Aspartate + Oxygen <=> Iminoaspartate + Hydrogen peroxide (R00481, EC 1.4.3.16). Catalysed by L-aspartate oxidase: N4264_23380.
2. Iminoaspartate => Quinolinate. Quinolinate + 2 H2O + Orthophosphate <=> Iminoaspartate + Glycerone phosphate (R04292, EC 2.5.1.72). Catalysed by quinolinate synthase: nadA (N4264_23390).
3. Quinolinate => Nicotinate D-ribonucleotide. Nicotinate D-ribonucleotide + Diphosphate + CO2 <=> Quinolinate + 5-Phospho-alpha-D-ribose 1-diphosphate (R03348, EC 2.4.2.19). Catalysed by nicotinate-nucleotide pyrophosphorylase (carboxylating): nadC (N4264_07590).
4. Nicotinate D-ribonucleotide => Deamino-NAD+. ATP + Nicotinate D-ribonucleotide <=> Diphosphate + Deamino-NAD+ (R03005, EC 2.7.7.18). Catalysed by nicotinate-nucleotide adenylyltransferase: nadD (N4264_09915).
5. Deamino-NAD+ => NAD+. ATP + Deamino-NAD+ + L-Glutamine + H2O <=> AMP + Diphosphate + NAD+ + L-Glutamate (R00257, EC 6.3.5.1). Catalysed by NAD+ synthase (glutamine-hydrolysing): N4264_23600.

[Pantothenate biosynthesis, valine/L-aspartate => pantothenate (module M00119, complete in this genome)]
1. L-Valine <=> 3-Methyl-2-oxobutanoic acid. L-Valine + 2-Oxoglutarate <=> 3-Methyl-2-oxobutanoic acid + L-Glutamate (R01214, EC 2.6.1.42). Catalysed by branched-chain amino acid aminotransferase: N4264_03700, N4264_06390.
2. 3-Methyl-2-oxobutanoic acid => 2-Dehydropantoate. 5,10-Methylenetetrahydrofolate + 3-Methyl-2-oxobutanoic acid + H2O <=> Tetrahydrofolate + 2-Dehydropantoate (R01226, EC 2.1.2.11). Catalysed by 3-methyl-2-oxobutanoate hydroxymethyltransferase: panB (N4264_19445).
3. 2-Dehydropantoate => (R)-Pantoate. (R)-Pantoate + NADP+ <=> 2-Dehydropantoate + NADPH + H+ (R02472, EC 1.1.1.169). Catalysed by 2-dehydropantoate 2-reductase: N4264_08495, N4264_13120.
4. New starting compound: L-Aspartate => beta-Alanine. L-Aspartate <=> beta-Alanine + CO2 (R00489, EC 4.1.1.11). Catalysed by aspartate 1-decarboxylase: N4264_19435.
5. (R)-Pantoate + beta-Alanine => Pantothenate. ATP + (R)-Pantoate + beta-Alanine <=> AMP + Diphosphate + Pantothenate (R02473, EC 6.3.2.1). Catalysed by pantoate--beta-alanine ligase: panC (N4264_19440).

[Coenzyme A biosynthesis, pantothenate => CoA (module M00120, complete in this genome)]
1. Pantothenate => D-4'-Phosphopantothenate. ATP + Pantothenate <=> ADP + D-4'-Phosphopantothenate (R03018, EC 2.7.1.33). Catalysed by type III pantothenate kinase: N4264_24195.
2. D-4'-Phosphopantothenate => (R)-4'-Phosphopantothenoyl-L-cysteine. CTP + D-4'-Phosphopantothenate + L-Cysteine <=> CMP + Diphosphate + (R)-4'-Phosphopantothenoyl-L-cysteine (R04231, EC 6.3.2.5). Catalysed by phosphopantothenoylcysteine decarboxylase / phosphopantothenate---cysteine ligase: coaBC (N4264_00975).
3. (R)-4'-Phosphopantothenoyl-L-cysteine => Pantetheine 4'-phosphate. (R)-4'-Phosphopantothenoyl-L-cysteine <=> Pantetheine 4'-phosphate + CO2 (R03269, EC 4.1.1.36). Catalysed by phosphopantothenoylcysteine decarboxylase / phosphopantothenate---cysteine ligase: coaBC.
4. Pantetheine 4'-phosphate => Dephospho-CoA. ATP + Pantetheine 4'-phosphate <=> Diphosphate + Dephospho-CoA (R03035, EC 2.7.7.3). Catalysed by pantetheine-phosphate adenylyltransferase: coaD (N4264_22545).
5. Dephospho-CoA => CoA. ATP + Dephospho-CoA <=> ADP + CoA (R00130, EC 2.7.1.24). Catalysed by dephospho-CoA kinase: coaE (N4264_23695).

[Biotin biosynthesis, pimeloyl-ACP/CoA => biotin (module M00123, complete in this genome)]
1. Pimeloyl-[acyl-carrier protein] => 8-Amino-7-oxononanoate. Pimeloyl-[acyl-carrier protein] + L-Alanine <=> 8-Amino-7-oxononanoate + Acyl-carrier protein + CO2 (R10124, EC 2.3.1.47). Catalysed by 8-amino-7-oxononanoate synthase: bioF (N4264_00500).
2. New starting compound: Pimeloyl-CoA => 8-Amino-7-oxononanoate. Pimeloyl-CoA + L-Alanine <=> 8-Amino-7-oxononanoate + CoA + CO2 (R03210, EC 2.3.1.47). Catalysed by 8-amino-7-oxononanoate synthase: bioF.
3. 8-Amino-7-oxononanoate => 7,8-Diaminononanoate. S-Adenosyl-L-methionine + 8-Amino-7-oxononanoate <=> S-Adenosyl-4-methylthio-2-oxobutanoate + 7,8-Diaminononanoate (R03231, EC 2.6.1.62). Catalysed by adenosylmethionine---8-amino-7-oxononanoate aminotransferase: N4264_22980.
4. 7,8-Diaminononanoate => Dethiobiotin. ATP + 7,8-Diaminononanoate + CO2 <=> ADP + Orthophosphate + Dethiobiotin (R03182, EC 6.3.3.3). Catalysed by dethiobiotin synthetase: bioD (N4264_03140).
5. Dethiobiotin => Biotin. Dethiobiotin + Sulfur donor + 2 S-Adenosyl-L-methionine + 2 e- + 2 H+ <=> Biotin + 2 L-Methionine + 2 5'-Deoxyadenosine (R01078, EC 2.8.1.6). Catalysed by biotin synthase: bioB (N4264_00495).

[Molybdenum cofactor biosynthesis, GTP => molybdenum cofactor (module M00880, complete in this genome)]
1. GTP => (8S)-3',8-Cyclo-7,8-dihydroguanosine 5'-triphosphate. GTP + S-Adenosyl-L-methionine + Reduced acceptor <=> (8S)-3',8-Cyclo-7,8-dihydroguanosine 5'-triphosphate + 5'-Deoxyadenosine + L-Methionine + Acceptor (R09394, EC 4.1.99.22). Catalysed by GTP 3',8-cyclase: moaA (N4264_08345), moaA (N4264_12885).
2. (8S)-3',8-Cyclo-7,8-dihydroguanosine 5'-triphosphate => Precursor Z. (8S)-3',8-Cyclo-7,8-dihydroguanosine 5'-triphosphate + H2O <=> Precursor Z + Diphosphate (R11372, EC 4.6.1.17). Catalysed by cyclic pyranopterin monophosphate synthase: moaC (N4264_08350).
